One subsystem of blankName (QuantitativeBiology/ai-hackathon-humangem), a genome-scale metabolic model of Homo sapiens: 18 reactions and 15 genes.

- acetoacetyl-CoA + acetyl-CoA + H2O -> CoA + H+ + HMG-CoA in the mitochondria. acetyl-CoA:acetoacetyl-CoA C-acetyltransferase (thioester-hydrolysing, carboxymethyl-forming) (EC 2.3.3.10), encoded by HMGCS2. PMID 11479731, 11087424, 11108725, 1358203, 7893153.
- farnesyl-PP + 7 isopentenyl-pPP -> all-trans-decaprenyl-diphosphate + 7 PPi in the cytosol. (2E,6E)-farnesyl-diphosphate:isopentenyl-diphosphate farnesyltranstransferase (adding 7 isopentenyl units) (EC 2.5.1.91), encoded by PDSS1 or PDSS2.
- 4-hydroxybenzoate + all-trans-decaprenyl-diphosphate -> 3-decaprenyl-4-hydroxybenzoate + PPi in the mitochondria. solanesyl-diphosphate:4-hydroxybenzoate nonaprenyltransferase (EC 2.5.1.39), encoded by COQ2.
- 3-decaprenyl-4-hydroxybenzoate + H+ + NADPH + O2 -> 3,4-dihydroxy-5-all-trans-decaprenylbenzoate + H2O + NADP+ in the mitochondria. MAR06904 (EC 1.14.13.-), encoded by COQ6.
- 3,4-dihydroxy-5-all-trans-decaprenylbenzoate + SAM -> 3-methoxy-4-hydroxy-5-all-trans-decaprenylbenzoate + H+ + SAH in the mitochondria. MAR06905 (EC 2.1.1.114), encoded by COQ3.
- 3-methoxy-4-hydroxy-5-all-trans-decaprenylbenzoate + H+ -> 2-methoxy-6-(all-trans-decaprenyl)phenol + CO2 in the mitochondria. MAR06906 (EC 4.1.1.-), no gene assigned.
- 2-methoxy-6-(all-trans-decaprenyl)phenol + H+ + NADPH + O2 -> 2-methoxy-6-all trans-decaprenyl-2-methoxy-1,4-benzoquinol + H2O + NADP+ in the mitochondria. MAR06907 (EC 1.14.13.-), encoded by COQ6.
- 2-methoxy-6-all trans-decaprenyl-2-methoxy-1,4-benzoquinol + SAM -> 6-methoxy-3-methyl-2-all-trans-decaprenyl-1,4-benzoquinol + H+ + SAH in the mitochondria. MAR06908 (EC 2.1.1.201), encoded by COQ5.
- 6-methoxy-3-methyl-2-all-trans-decaprenyl-1,4-benzoquinol + H+ + NADPH + O2 -> 3-demethylubiquinol-10 + H2O + NADP+ in the mitochondria. MAR06909 (EC 1.14.-.-), encoded by COQ7.
- 3-demethylubiquinol-10 + SAM -> H+ + SAH + ubiquinol in the mitochondria. MAR06910 (EC 2.1.1.64), encoded by COQ3.
- farnesylcysteine + H2O + O2 -> 2-trans,6-trans-farnesal + cysteine + H2O2 in the cytosol. S-(2E,6E)-farnesyl-L-cysteine oxidase (EC 1.8.3.5, 1.8.3.6), encoded by PCYOX1.
- [protein] + cysteine -> [protein]-L-cysteine + H2O in the cytosol. MAR07165, no gene assigned.
- [protein]-L-cysteine + farnesyl-PP -> PPi + S-farnesyl-protein in the cytosol. farnesyl-diphosphate:protein-cysteine farnesyltransferase (EC 2.5.1.58), encoded by FNTA and FNTB.
- H2O + S-farnesyl-protein -> [protein C terminal]-S-farnesyl-L-cysteine + protein N terminal in the cytosol. CAAX protease (EC 3.4.22.-), encoded by ZMPSTE24.
- [protein C terminal]-S-farnesyl-L-cysteine + SAM -> [protein C terminal]-S-farnesyl-L-cysteine-methyl ester + SAH in the cytosol. S-Adenosyl-L-methionine:protein-C-terminal-S-farnesyl-L-cysteine O-methyltransferase (EC 2.1.1.100), encoded by ICMT.
- [protein C terminal]-S-farnesyl-L-cysteine-methyl ester + H2O -> protein C terminal + S-[(2E,6E)-farnesyl]-L-cysteine methyl ester in the cytosol. MAR07169, no gene assigned.
- H+ + NADH + phylloquinone -> NAD+ + phylloquinol in the cytosol. NADH:phylloquinone oxidoreductase (EC 1.6.5.2), encoded by NQO1.
- farnesyl-PP + 5 isopentenyl-pPP -> 5 PPi + dehydrodolichol-diphosphate in the endoplasmic reticulum. MAR20098 (EC 2.5.1.87), encoded by DHDDS.

Genes: HMGCS2, PDSS1, PDSS2, COQ2, COQ6, COQ3, COQ5, COQ7, FNTA, FNTB, ZMPSTE24, ICMT, PCYOX1, NQO1, DHDDS

Subsystem: Terpenoid backbone biosynthesis